Published model iMM1415: Heme Biosynthesis
Organism: Mus musculus
5 reactions and 3 genes.
The model file names no subsystems; reactions are grouped by the subsystem or pathway that their identifiers have in BiGG, VMH, KEGG or MetaCyc, so a group may be only a fragment of its pathway.

- 5-Amino-4-oxopentanoate [cytosol] <=> 5-Amino-4-oxopentanoate [mitochondria]. 5 Aminolevulinate mitochondrial transport, no gene assigned.
- L-Ascorbate + 2 Iron (Fe3+) => Dehydroascorbate + 2 Fe2+ + 2 H+ in the extracellular. Fe(III) reduction (ascorbate), encoded by Cybrd1.
- Protoporphyrinogen IX [cytosol] <=> Protoporphyrinogen IX [mitochondria]. Protoporphyrinogen IX mitochondrial transport, no gene assigned.
- 3 O2 + 2 Protoporphyrinogen IX => 6 H2O + 2 Protoporphyrin in the mitochondria. Protoporphyrinogen oxidase  mitochondrial (EC 1.3.3.4), encoded by Ppox.
- Fe2+ + Protoporphyrin => 2 H+ + Protoheme C34H30FeN4O4 in the mitochondria. Ferrochelatase  mitochondrial (EC 4.99.1.1), encoded by Fech or Fech.

Genes: Fech, Cybrd1, Ppox